One subsystem of recon2 (opencobra/cobratoolbox), a genome-scale metabolic model of an organism or community that the file does not name: 19 reactions and 27 genes.

- ATP(4-) + citrate(3-) + coenzyme A(4-) → acetyl-CoA(4-) + ADP(3-) + oxaloacetate(2-) + phosphate in the cytosol. ATP-Citrate lyase (EC 2.3.3.8, 4.1.3.6), encoded by HGNC:115.
- (S)-malate(2-) + NAD(1-) ⇌ H+ + NADH(2-) + oxaloacetate(2-) in the cytosol. malate dehydrogenase (EC 1.1.1.299, 1.1.1.37), encoded by HGNC:17836 or HGNC:6970.
- citrate(3-) ⇌ isocitrate(3-) in the cytosol. aconitase (EC 4.2.1.3), encoded by HGNC:117 or HGNC:6115.
- isocitrate(3-) + NADP(3-) → 2-oxoglutarate(2-) + CO2 + NADPH(4-) in the cytosol. isocitrate dehydrogenase (NADP), encoded by HGNC:5382.
- citrate(3-) → acetate + oxaloacetate(2-) in the cytosol. Citrate lyase (EC 4.1.3.6), no gene assigned.
- fumarate(2-) + H2O ⇌ (S)-malate(2-) in the cytosol. fumarase (EC 4.2.1.2), encoded by HGNC:3700.
- isocitrate(3-) + NADP(3-) → 2-oxoglutarate(2-) + CO2 + NADPH(4-) in the peroxisome. Isocitrate dehydrogenase (NADP+) (EC 1.1.1.42), encoded by HGNC:5382.
- FAD + succinate(2-) ⇌ FADH2(2-) + fumarate(2-) in the mitochondrion. succinate dehydrogenase (EC 1.3.5.1), encoded by HGNC:10680 and HGNC:10681 and HGNC:10682 and HGNC:10683.
- fumarate(2-) + H2O ⇌ (S)-malate(2-) in the mitochondrion. fumarase, mitochondrial (EC 4.2.1.2), encoded by HGNC:3700.
- (S)-malate(2-) + NAD(1-) ⇌ H+ + NADH(2-) + oxaloacetate(2-) in the mitochondrion. malate dehydrogenase, mitochondrial (EC 1.1.1.299, 1.1.1.37), encoded by HGNC:6970 or HGNC:6971.
- acetyl-CoA(4-) + H2O + oxaloacetate(2-) → citrate(3-) + coenzyme A(4-) + H+ in the mitochondrion. citrate synthase (EC 2.3.3.1, 2.3.3.16, 2.3.3.3), encoded by HGNC:2422.
- citrate(3-) ⇌ isocitrate(3-) in the mitochondrion. Aconitate hydratase (EC 4.2.1.3), encoded by HGNC:117 or HGNC:118.
- isocitrate(3-) + NAD(1-) → 2-oxoglutarate(2-) + CO2 + NADH(2-) in the mitochondrion. Isocitrate dehydrogenase (NAD+) (EC 1.1.1.286, 1.1.1.41), encoded by HGNC:5384 and HGNC:5385 and HGNC:5386.
- 2-oxoglutarate(2-) + coenzyme A(4-) + NAD(1-) → CO2 + NADH(2-) + succinyl-CoA(5-) in the mitochondrion. 2-oxoglutarate dehydrogenase (EC 1.2.1.52, 1.2.4.2, 1.8.1.4), encoded by HGNC:21350 and HGNC:2898 and HGNC:2911 and HGNC:8124.
- coenzyme A(4-) + GTP(4-) + succinate(2-) ⇌ GDP(3-) + phosphate + succinyl-CoA(5-) in the mitochondrion. Succinate--CoA ligase (GDP-forming) (EC 6.2.1.4), encoded by HGNC:11449 and HGNC:11450.
- ATP(4-) + coenzyme A(4-) + succinate(2-) ⇌ ADP(3-) + phosphate + succinyl-CoA(5-) in the mitochondrion. Succinate--CoA ligase (ADP-forming) (EC 6.2.1.5), encoded by HGNC:11448 and HGNC:11449.
- isocitrate(3-) + NADP(3-) ⇌ 2-oxoglutarate(2-) + CO2 + NADPH(4-) in the mitochondrion. Isocitrate dehydrogenase (NADP+), encoded by HGNC:5383.
- 2-oxoglutarate(2-) + L-alanine ⇌ L-glutamate(1-) + pyruvate in the mitochondrion. L-Alanine:2-oxoglutarate aminotransferase Glutamate metabolism / Alanine and aspartate metabolism EC:2.6.1.2, encoded by HGNC:18062 or HGNC:4552.
- (S)-malate(2-) + NAD(1-) ⇌ H+ + NADH(2-) + oxaloacetate(2-) in the peroxisome. malate dehydrogenase, peroxisomal, no gene assigned.

Genes: HGNC:115, HGNC:117, HGNC:6115, HGNC:118, HGNC:21350, HGNC:2898, HGNC:2911, HGNC:8124, HGNC:2422, HGNC:3700, HGNC:5384, HGNC:5385, HGNC:5386, HGNC:5382, HGNC:5383, HGNC:17836, HGNC:6970, HGNC:6971, HGNC:10680, HGNC:10681, HGNC:10682, HGNC:10683, HGNC:11449, HGNC:11450, HGNC:11448, HGNC:18062, HGNC:4552

Subsystem: Citric acid cycle